Tyrosine metabolism in Olsenella uli DSM 7084
Subsystem of Olsenella_uli_DSM_7084_SEED_model (Waschina/gapseqEval), a genome-scale metabolic model of Olsenella uli DSM 7084. It holds 4 reactions and 3 genes.
The model file names no subsystems; reactions are grouped by the subsystem or pathway that their identifiers have in BiGG, VMH, KEGG or MetaCyc, so a group may be only a fragment of its pathway.

reaction | equation | compartment | EC | gene rule | PMID
rxn00529_c0: L tyrosine carboxy lyase tyramine forming | H+ + L-Tyrosine -> CO2 + Tyramine | cytosol_0 | 4.1.1.25, 4.1.1.28 | fig|633147.4.peg.1374 | -
rxn01499_c0: 3 4 Dihydroxy L phenylalanine carboxy lyase | H+ + L-Dopa <-> CO2 + Dopamine | cytosol_0 | 4.1.1.25, 4.1.1.28 | fig|633147.4.peg.1374 | -
rxn03333_c0: 3,4-Dihydroxyphenylethyleneglycol:NAD+ oxidoreductase | NAD + 3,4-Dihydroxyphenylethyleneglycol <-> NADH + H+ + 3,4-Dihydroxymandelaldehyde | cytosol_0 | 1.1.1.1 | fig|633147.4.peg.811 or fig|633147.4.peg.319 | -
rxn00033_c0: 4-Hydroxyphenylpyruvate:oxygen oxidoreductase (decarboxylating) | O2 + 2 p-hydroxyphenylpyruvate -> 2 CO2 + 2 4-Hydroxyphenylacetate | cytosol_0 | 1.2.3.13 | unknown gene | -